One subsystem of AGORA2 Escherichia coli TW14425, a genome-scale metabolic model of Escherichia coli TW14425, version 2.01: 12 reactions and 7 genes.

1. Cytosine Deaminase, EC 3.5.4.1
   cytosine + H2O + H+ => Ammonium + uracil  (cytosol)
   Genes: TW14425_RS0120530

2. Pyrimidine-Nucleoside Phosphorylase (Uracil), EC 2.4.2.2, 2.4.2.3
   phosphate + Uridine <=> alpha-D-Ribose 1-phosphate + uracil  (cytosol)
   Genes: TW14425_RS0122240

3. DUTP Diphosphatase, EC 3.6.1.-, 3.6.1.23, 3.6.1.9
   dUTP + H2O => dUMP + H+ + Diphosphate  (cytosol)
   Genes: TW14425_RS0115160

4. 5-Nucleotidase (dUMP), EC 3.1.3.5, 3.1.3.89
   dUMP + H2O => Deoxyuridine + phosphate  (cytosol)
   Genes: TW14425_RS0107900 or TW14425_RS0113095

5. 5-Methylcytosine aminohydrolase, EC 3.5.4.1
   5-Methylcytosine + H2O + H+ => Ammonium + Thymine  (cytosol)
   Genes: TW14425_RS0120530

6. Thymidine Phosphorylase, EC 2.4.2.2, 2.4.2.4
   phosphate + Thymidine <=> 2-Deoxy-D-ribose 1-phosphate + Thymine  (cytosol)
   Genes: TW14425_RS0111485

7. 5-Nucleotidase (UMP), EC 3.1.3.5
   H2O + UMP => phosphate + Uridine  (cytosol)
   Genes: TW14425_RS0107900

8. 5-Nucleotidase (dCMP), EC 3.1.3.5, 3.1.3.89
   dCMP + H2O => Deoxycytidine + phosphate  (cytosol)
   Genes: TW14425_RS0107900

9. Deoxycytidine Deaminase, EC 3.5.4.5
   Deoxycytidine + H2O + H+ => Deoxyuridine + Ammonium  (cytosol)
   Genes: TW14425_RS0119830

10. 5-Nucleotidase (CMP), EC 3.1.3.5, 3.1.3.91
   CMP + H2O => Cytidine + phosphate  (cytosol)
   Genes: TW14425_RS0107900

11. Cytidine Deaminase, EC 3.5.4.5
   Cytidine + H2O + H+ => Ammonium + Uridine  (cytosol)
   Genes: TW14425_RS0119830

12. 5-Nucleotidase (dTMP), EC 3.1.3.35, 3.1.3.5, 3.1.3.89
   dTMP + H2O => phosphate + Thymidine  (cytosol)
   Genes: TW14425_RS0107900

Subsystem: Pyrimidine catabolism